One subsystem of Gut microbiome atlas model msp_0538, a genome-scale metabolic model of Phascolarctobacterium succinatutens (metagenomic species pangenome msp_0538): 10 reactions.
The model file names no subsystems; reactions are grouped by the subsystem or pathway that their identifiers have in BiGG, VMH, KEGG or MetaCyc, so a group may be only a fragment of its pathway.

1. GTP 7,8-8,9-dihydrolase (pyrophosphate-forming), EC 3.5.4.25
   3 H2O + GTP => PPi + Formate + H+ + 2,5-Diamino-6-(5'-phosphoribosylamino)-4-pyrimidineone  (cytosol)

2. 2,5-Diamino-6-hydroxy-4-(5-phosphoribosylamino)-pyrimidine, EC 3.5.4.26
   H2O + H+ + 2,5-Diamino-6-(5'-phosphoribosylamino)-4-pyrimidineone => NH3 + 5-Amino-6--5-phosphoribosylaminouracil  (cytosol)

3. 5-amino-6-(5-phosphoribitylamino)uracil:NADP+ 1'-oxidoreductase, EC 1.1.1.193
   NADPH + H+ + 5-Amino-6--5-phosphoribosylaminouracil => NADP + 5-Amino-6--5-phosphoribitylaminouracil  (cytosol)

4. pyrimidine phosphatase, EC 3.1.3.-
   H2O + 5-Amino-6--5-phosphoribitylaminouracil => Phosphate + H+ + 4--1-D-Ribitylamino-5-aminouracil  (cytosol)

5. 6,7-Dimethyl-8-(1-D-ribityl)lumazine:6,7-dimethyl-8-(1-D-ribityl), EC 2.5.1.9
   4--1-D-Ribitylamino-5-aminouracil + 3-4-dihydroxy-2-butanone4-phosphate <=> 2 H2O + Phosphate + H+ + 6-7-Dimethyl-8--1-D-ribityllumazine  (cytosol)

6. 6,7-Dimethyl-8-(1-D-ribityl)lumazine:6,7-dimethyl-8-(1-D-ribityl), EC 2.5.1.9
   2 6-7-Dimethyl-8--1-D-ribityllumazine => Riboflavin + 4--1-D-Ribitylamino-5-aminouracil  (cytosol)

7. ATP:riboflavin 5'-phosphotransferase, EC 2.7.1.26
   ATP + Riboflavin => ADP + FMN  (cytosol)

8. ATP:FMN adenylyltransferase, EC 2.7.7.2
   ATP + FMN => PPi + FAD  (cytosol)

9. Riboflavin-5-phosphate phosphohydrolase (acid optimum), EC 3.1.3.2
   H2O + FMN => Phosphate + H+ + Riboflavin  (cytosol)

10. 3,4-Dihydroxy-2-butanone 4-phosphate synthase, EC 4.1.99.12
   D-Ribulose5-phosphate => Formate + H+ + 3-4-dihydroxy-2-butanone4-phosphate  (cytosol)

Subsystem: Riboflavin metabolism